# Metabolic pathways - Primulina eburnea (part 2 of 12)
KEGG pathway pebu01100
Organism: Primulina eburnea (Eukaryotes > Plants > Eudicots > African violet family)
Projected from a reference pathway through KEGG orthologs, so not all of it need apply to this organism.

## Jasmonic acid biosynthesis (module M00113, complete in this genome)
Step 6: OPC8-CoA <=> trans-2-Enoyl-OPC8-CoA. Reaction R07888. No gene is listed for this step.
Step 7: trans-2-Enoyl-OPC8-CoA => 3-Oxo-OPC8-CoA. 3-Hydroxy-OPC8-CoA <=> trans-2-Enoyl-OPC8-CoA + H2O (R07889, EC 4.2.1.17). Catalysed by enoyl-CoA hydratase/3-hydroxyacyl-CoA dehydrogenase: 140825422, 140827942, 140832292, 140832358, 140833133. Alternatively: 3-Hydroxy-OPC8-CoA + NAD+ <=> 3-Oxo-OPC8-CoA + NADH + H+ (R07890, EC 1.1.1.211, 1.1.1.35). Catalysed by enoyl-CoA hydratase/3-hydroxyacyl-CoA dehydrogenase: 140825422, 140827942, 140832292, 140832358, 140833133.
Step 8: 3-Oxo-OPC8-CoA <=> OPC6-CoA. OPC6-CoA + Acetyl-CoA <=> CoA + 3-Oxo-OPC8-CoA (R07891, EC 2.3.1.16). Catalysed by acetyl-CoA acyltransferase 1: 140812454, 140814428, 140830878.
Step 9: OPC6-CoA <=> trans-2-Enoyl-OPC6-CoA. Reaction R07892. No gene is listed for this step.
Step 10: trans-2-Enoyl-OPC6-CoA => 3-Oxo-OPC6-CoA. 3-Hydroxy-OPC6-CoA <=> trans-2-Enoyl-OPC6-CoA + H2O (R07893, EC 4.2.1.17). Catalysed by enoyl-CoA hydratase/3-hydroxyacyl-CoA dehydrogenase: 140825422, 140827942, 140832292, 140832358, 140833133. Alternatively: 3-Hydroxy-OPC6-CoA + NAD+ <=> 3-Oxo-OPC6-CoA + NADH + H+ (R07894, EC 1.1.1.211, 1.1.1.35). Catalysed by enoyl-CoA hydratase/3-hydroxyacyl-CoA dehydrogenase: 140825422, 140827942, 140832292, 140832358, 140833133.
Step 11: 3-Oxo-OPC6-CoA <=> OPC4-CoA. OPC4-CoA + Acetyl-CoA <=> CoA + 3-Oxo-OPC6-CoA (R07895, EC 2.3.1.16). Catalysed by acetyl-CoA acyltransferase 1: 140812454, 140814428, 140830878.
Step 12: OPC4-CoA <=> trans-2-Enoyl-OPC4-CoA. Reaction R07896. No gene is listed for this step.
Step 13: trans-2-Enoyl-OPC4-CoA => 3-Oxo-OPC4-CoA. 3-Hydroxy-OPC4-CoA <=> trans-2-Enoyl-OPC4-CoA + H2O (R07897, EC 4.2.1.17). Catalysed by enoyl-CoA hydratase/3-hydroxyacyl-CoA dehydrogenase: 140825422, 140827942, 140832292, 140832358, 140833133. Alternatively: 3-Hydroxy-OPC4-CoA + NAD+ <=> 3-Oxo-OPC4-CoA + NADH + H+ (R07898, EC 1.1.1.211, 1.1.1.35). Catalysed by enoyl-CoA hydratase/3-hydroxyacyl-CoA dehydrogenase: 140825422, 140827942, 140832292, 140832358, 140833133.
Step 14: 3-Oxo-OPC4-CoA <=> (+)-7-Isojasmonic acid CoA. (+)-7-Isojasmonic acid CoA + Acetyl-CoA <=> CoA + 3-Oxo-OPC4-CoA (R07899, EC 2.3.1.16). Catalysed by acetyl-CoA acyltransferase 1: 140812454, 140814428, 140830878.
Step 15: (+)-7-Isojasmonic acid CoA <=> (+)-7-Isojasmonic acid. Reaction R07902. No gene is listed for this step.

## Monolignol biosynthesis, phenylalanine/tyrosine => monolignol (module M00039, complete in this genome)
Step 1: L-Phenylalanine <=> trans-Cinnamate. L-Phenylalanine <=> trans-Cinnamate + Ammonia (R00697, EC 4.3.1.24). Catalysed by phenylalanine ammonia-lyase: 140804257, 140817669, 140823229, 140839823, 140842558.
Step 2: trans-Cinnamate <=> 4-Coumarate. trans-Cinnamate + [Reduced NADPH---hemoprotein reductase] + Oxygen <=> 4-Coumarate + [Oxidized NADPH---hemoprotein reductase] + H2O (R02253, EC 1.14.14.91). Catalysed by trans-cinnamate 4-monooxygenase: 140809577, 140809637, 140810931, 140810932, 140823100, 140835996.
Step 3: New starting compound: L-Tyrosine <=> 4-Coumarate. Reaction R00737. No gene is listed for this step.
Step 4: 4-Coumarate <=> p-Coumaroyl-CoA. ATP + 4-Coumarate + CoA <=> AMP + Diphosphate + p-Coumaroyl-CoA (R01616, EC 6.2.1.12). Catalysed by 4-coumarate--CoA ligase: 140803355, 140803409, 140804851, 140809639, 140815922, 140819893, 140823159, 140825376, 140829268, 140834984.
Step 5: p-Coumaroyl-CoA <=> 4-Hydroxycinnamyl aldehyde. 4-Hydroxycinnamyl aldehyde + CoA + NADP+ <=> p-Coumaroyl-CoA + NADPH + H+ (R01615, EC 1.2.1.44). Catalysed by cinnamoyl-CoA reductase: 140803434, 140809883, 140820238, 140833546.
Step 6: 4-Hydroxycinnamyl aldehyde <=> 4-Coumaryl alcohol. 4-Hydroxycinnamyl aldehyde + NADPH + H+ <=> 4-Coumaryl alcohol + NADP+ (R07437, EC 1.1.1.195). Catalysed by cinnamyl-alcohol dehydrogenase: 140807450, 140809681, 140817575, 140825380, 140832638, 140837041, 140838246; cinnamyl-alcohol dehydrogenase: 140829143, 140834875.
Step 7: From the product of step 4: p-Coumaroyl-CoA <=> 4-Coumaroylshikimate. p-Coumaroyl-CoA + Shikimate <=> CoA + 4-Coumaroylshikimate (R02416, EC 2.3.1.133). Catalysed by shikimate O-hydroxycinnamoyltransferase: 140803424, 140803425, 140818314, 140818483, 140819680, 140839578, 140842796, 140842797.
Step 8: 4-Coumaroylshikimate <=> 5-O-Caffeoylshikimic acid. 4-Coumaroylshikimate + [Reduced NADPH---hemoprotein reductase] + Oxygen <=> 5-O-Caffeoylshikimic acid + [Oxidized NADPH---hemoprotein reductase] + H2O (R06582, EC 1.14.14.96). Catalysed by 5-O-(4-coumaroyl)-D-quinate 3'-monooxygenase: 140809273, 140825345, 140825346, 140832246, 140832247.
Step 9: 5-O-Caffeoylshikimic acid <=> Caffeoyl-CoA. 5-O-Caffeoylshikimic acid + CoA <=> Caffeoyl-CoA + Shikimate (R07433, EC 2.3.1.133). Catalysed by shikimate O-hydroxycinnamoyltransferase: 140803424, 140803425, 140818314, 140818483, 140819680, 140839578, 140842796, 140842797.
Step 10: Caffeoyl-CoA <=> Feruloyl-CoA. S-Adenosyl-L-methionine + Caffeoyl-CoA <=> S-Adenosyl-L-homocysteine + Feruloyl-CoA (R01942, EC 2.1.1.104). Catalysed by caffeoyl-CoA O-methyltransferase: 140816446, 140818041, 140824837, 140828028, 140828207, 140832316, 140840617.
Step 11: Feruloyl-CoA <=> Coniferyl aldehyde. Coniferyl aldehyde + CoA + NADP+ <=> Feruloyl-CoA + NADPH + H+ (R02193, EC 1.2.1.44). Catalysed by cinnamoyl-CoA reductase: 140803434, 140809883, 140820238, 140833546.
Step 12: Coniferyl aldehyde <=> Coniferyl alcohol. Coniferyl alcohol + NADP+ <=> Coniferyl aldehyde + NADPH + H+ (R02593, EC 1.1.1.195). Catalysed by cinnamyl-alcohol dehydrogenase: 140807450, 140809681, 140817575, 140825380, 140832638, 140837041, 140838246; cinnamyl-alcohol dehydrogenase: 140829143, 140834875.
Step 13: From the product of step 11: Coniferyl aldehyde <=> 5-Hydroxyconiferaldehyde. Coniferyl aldehyde + NADPH + H+ + Oxygen <=> 5-Hydroxyconiferaldehyde + NADP+ + H2O (R06572, EC 1.14.13.-). Catalysed by ferulate-5-hydroxylase: 140822299, 140828342, 140828344.
Step 14: 5-Hydroxyconiferaldehyde <=> Sinapoyl aldehyde. 5-Hydroxyconiferaldehyde + S-Adenosyl-L-methionine <=> Sinapoyl aldehyde + S-Adenosyl-L-homocysteine (R06576, EC 2.1.1.68). Catalysed by caffeic acid 3-O-methyltransferase / acetylserotonin O-methyltransferase / flavone 3'-O-methyltransferase: 140810364, 140810506, 140813937, 140813946, 140816497, 140826627, 140826638, 140840007, 140840981, 140841034, 140841035, 140841036, 140841038, 140841040.
Step 15: Sinapoyl aldehyde <=> Sinapyl alcohol. Sinapyl alcohol + NADP+ <=> Sinapoyl aldehyde + NADPH + H+ (R03918, EC 1.1.1.195). Catalysed by cinnamyl-alcohol dehydrogenase: 140807450, 140809681, 140817575, 140825380, 140832638, 140837041, 140838246; cinnamyl-alcohol dehydrogenase: 140829143, 140834875.

## Tocopherol/tocotorienol biosynthesis, homogentisate + phytyl/geranylgeranyl-PP => tocopherol/tocotorienol (module M00112, complete in this genome)
Step 1: Phytyl diphosphate + Homogentisate <=> 2-Methyl-6-phytylquinol. Phytyl diphosphate + Homogentisate <=> 2-Methyl-6-phytylquinol + Diphosphate + CO2 (R07500, EC 2.5.1.115). Catalysed by homogentisate phytyltransferase / homogentisate geranylgeranyltransferase: 140833445, 140833446, 140839416.
Step 2: 2-Methyl-6-phytylquinol <=> 2,3-Dimethyl-5-phytylquinol. 2-Methyl-6-phytylquinol + S-Adenosyl-L-methionine <=> 2,3-Dimethyl-5-phytylquinol + S-Adenosyl-L-homocysteine (R07501, EC 2.1.1.295). Catalysed by MPBQ/MSBQ methyltransferase: 140804053, 140830445.
Step 3: 2,3-Dimethyl-5-phytylquinol <=> gamma-Tocopherol (R07502, EC 5.5.1.24). Catalysed by tocopherol cyclase: 140825035, 140825036.
Step 4: gamma-Tocopherol <=> alpha-Tocopherol. S-Adenosyl-L-methionine + gamma-Tocopherol <=> S-Adenosyl-L-homocysteine + alpha-Tocopherol (R07236, EC 2.1.1.95). Catalysed by tocopherol O-methyltransferase: 140826137.
Step 5: From the product of step 1: 2-Methyl-6-phytylquinol <=> delta-Tocopherol (R07503, EC 5.5.1.24). Catalysed by tocopherol cyclase: 140825035, 140825036.
Step 6: delta-Tocopherol <=> beta-Tocopherol. delta-Tocopherol + S-Adenosyl-L-methionine <=> beta-Tocopherol + S-Adenosyl-L-homocysteine (R07504, EC 2.1.1.95). Catalysed by tocopherol O-methyltransferase: 140826137.
Step 7: From the substrate of step 1: Geranylgeranyl diphosphate + Homogentisate <=> 6-Geranylgeranyl-2-methylbenzene-1,4-diol. Geranylgeranyl diphosphate + Homogentisate <=> Diphosphate + 6-Geranylgeranyl-2-methylbenzene-1,4-diol + CO2 (R10708, EC 2.5.1.116). Catalysed by homogentisate phytyltransferase / homogentisate geranylgeranyltransferase: 140833445, 140833446, 140839416.
Step 8: 6-Geranylgeranyl-2-methylbenzene-1,4-diol <=> 6-Geranylgeranyl-2,3-dimethylbenzene-1,4-diol. S-Adenosyl-L-methionine + 6-Geranylgeranyl-2-methylbenzene-1,4-diol <=> S-Adenosyl-L-homocysteine + 6-Geranylgeranyl-2,3-dimethylbenzene-1,4-diol (R10710, EC 2.1.1.295). Catalysed by MPBQ/MSBQ methyltransferase: 140804053, 140830445.
Step 9: 6-Geranylgeranyl-2,3-dimethylbenzene-1,4-diol <=> gamma-Tocotrienol. gamma-Tocotrienol <=> 6-Geranylgeranyl-2,3-dimethylbenzene-1,4-diol (R10624, EC 5.5.1.24). Catalysed by tocopherol cyclase: 140825035, 140825036.
Step 10: gamma-Tocotrienol <=> alpha-Tocotrienol. S-Adenosyl-L-methionine + gamma-Tocotrienol <=> S-Adenosyl-L-homocysteine + alpha-Tocotrienol (R10491, EC 2.1.1.95). Catalysed by tocopherol O-methyltransferase: 140826137.
Step 11: From the product of step 7: 6-Geranylgeranyl-2-methylbenzene-1,4-diol <=> delta-Tocotrienol. delta-Tocotrienol <=> 6-Geranylgeranyl-2-methylbenzene-1,4-diol (R10623, EC 5.5.1.24). Catalysed by tocopherol cyclase: 140825035, 140825036.
Step 12: delta-Tocotrienol <=> beta-Tocotrienol. S-Adenosyl-L-methionine + delta-Tocotrienol <=> S-Adenosyl-L-homocysteine + beta-Tocotrienol (R10492, EC 2.1.1.95). Catalysed by tocopherol O-methyltransferase: 140826137.

## Pentose phosphate pathway (Pentose phosphate cycle) (module M00004, complete in this genome)
Step 1: beta-D-Glucose 6-phosphate <=> D-Glucono-1,5-lactone 6-phosphate. beta-D-Glucose 6-phosphate + NADP+ <=> D-Glucono-1,5-lactone 6-phosphate + NADPH + H+ (R02736, EC 1.1.1.363, 1.1.1.49). Catalysed by glucose-6-phosphate 1-dehydrogenase: 140806357, 140807712, 140807736, 140811935, 140823472, 140827507. Alternatively: beta-D-Glucose 6-phosphate + NAD+ <=> D-Glucono-1,5-lactone 6-phosphate + NADH + H+ (R10907, EC 1.1.1.363). Catalysed by glucose-6-phosphate 1-dehydrogenase: 140806357, 140807712, 140807736, 140811935, 140823472, 140827507.
Step 2: D-Glucono-1,5-lactone 6-phosphate <=> 6-Phospho-D-gluconate. D-Glucono-1,5-lactone 6-phosphate + H2O <=> 6-Phospho-D-gluconate (R02035, EC 3.1.1.31). Catalysed by 6-phosphogluconolactonase: 140810773, 140816642, 140816758, 140817196.
Step 3: 6-Phospho-D-gluconate <=> D-Ribulose 5-phosphate. 6-Phospho-D-gluconate + NADP+ <=> D-Ribulose 5-phosphate + CO2 + NADPH + H+ (R01528, EC 1.1.1.44). Catalysed by 6-phosphogluconate dehydrogenase: 140807733, 140814134, 140816667, 140821742, 140826478. Alternatively: 6-Phospho-D-gluconate + NAD+ <=> D-Ribulose 5-phosphate + CO2 + NADH + H+ (R10221, EC 1.1.1.343). Catalysed by 6-phosphogluconate dehydrogenase: 140807733, 140814134, 140816667, 140821742, 140826478.
Step 4: D-Ribulose 5-phosphate <=> D-Xylulose 5-phosphate. Reaction R01529 (140825274, 140837134), as in step 13 of module M00165.
Step 5: From the product of step 3: D-Ribulose 5-phosphate <=> D-Ribose 5-phosphate. Reaction R01056 (140810109, 140812232, 140815010, 140837244), as in step 12 of module M00165.
Step 6: D-Ribose 5-phosphate + D-Xylulose 5-phosphate <=> Sedoheptulose 7-phosphate + D-Glyceraldehyde 3-phosphate. Reaction R01641 (140823403, 140838683, 140841433), as in step 11 of module M00165.
Step 7: Sedoheptulose 7-phosphate + D-Glyceraldehyde 3-phosphate <=> D-Erythrose 4-phosphate + D-Fructose 6-phosphate. Reaction R08575 (140822551, 140825218, 140832124, 140835252), as in step 9 of module M00165.
Step 8: D-Erythrose 4-phosphate + D-Xylulose 5-phosphate <=> D-Fructose 6-phosphate + D-Glyceraldehyde 3-phosphate. Reaction R01067 (140823403, 140838683, 140841433), as in step 7 of module M00165.
Step 9: D-Fructose 6-phosphate <=> alpha-D-Glucose 6-phosphate. alpha-D-Glucose 6-phosphate <=> D-Fructose 6-phosphate (R13199, EC 5.3.1.9). Catalysed by glucose-6-phosphate isomerase: 140806939, 140827606, 140832777.
Step 10: alpha-D-Glucose 6-phosphate <=> beta-D-Glucose 6-phosphate (R02739, EC 5.1.3.15, 5.3.1.9). Catalysed by glucose-6-phosphate 1-epimerase: 140806025, 140809563, 140822007, 140822119, 140824420, 140826538, 140831188, 140834548, 140839149; glucose-6-phosphate isomerase: 140806939, 140827606, 140832777.

## Valine/isoleucine biosynthesis, pyruvate => valine / 2-oxobutanoate => isoleucine (module M00019, complete in this genome)
Step 1: Pyruvate <=> (S)-2-Acetolactate. (S)-2-Acetolactate + CO2 <=> 2 Pyruvate (R00226, EC 2.2.1.6). Catalysed by acetolactate synthase I/II/III large subunit: 140803363; acetolactate synthase I/III small subunit: 140823210, 140829402.
Step 2: (S)-2-Acetolactate <=> 3-Hydroxy-3-methyl-2-oxobutanoic acid (R05071, EC 1.1.1.86). Catalysed by ketol-acid reductoisomerase: 140811606, 140813627.
Step 3: 3-Hydroxy-3-methyl-2-oxobutanoic acid => (R)-2,3-Dihydroxy-3-methylbutanoate. (R)-2,3-Dihydroxy-3-methylbutanoate + NADP+ <=> 3-Hydroxy-3-methyl-2-oxobutanoic acid + NADPH + H+ (R04440, EC 1.1.1.86). Catalysed by ketol-acid reductoisomerase: 140811606, 140813627.
Alternative to steps 2-3: (S)-2-Acetolactate => (R)-2,3-Dihydroxy-3-methylbutanoate. (R)-2,3-Dihydroxy-3-methylbutanoate + NADP+ <=> (S)-2-Acetolactate + NADPH + H+ (R04439, EC 1.1.1.86). Catalysed by ketol-acid reductoisomerase: 140811606, 140813627.
Step 4: (R)-2,3-Dihydroxy-3-methylbutanoate <=> 3-Methyl-2-oxobutanoic acid. (R)-2,3-Dihydroxy-3-methylbutanoate <=> 3-Methyl-2-oxobutanoic acid + H2O (R04441, EC 4.2.1.9). Catalysed by dihydroxy-acid dehydratase: 140814331.
Step 5: 3-Methyl-2-oxobutanoic acid <=> L-Valine. L-Valine + 2-Oxoglutarate <=> 3-Methyl-2-oxobutanoic acid + L-Glutamate (R01214, EC 2.6.1.42). Catalysed by branched-chain amino acid aminotransferase: 140806102, 140827628, 140841780.
Step 6: New starting compound: 2-Oxobutanoate <=> (S)-2-Aceto-2-hydroxybutanoate. Pyruvate + 2-Oxobutanoate <=> (S)-2-Aceto-2-hydroxybutanoate + CO2 (R08648, EC 2.2.1.6). Catalysed by acetolactate synthase I/II/III large subunit: 140803363; acetolactate synthase I/III small subunit: 140823210, 140829402.
Step 7: (S)-2-Aceto-2-hydroxybutanoate <=> (R)-3-Hydroxy-3-methyl-2-oxopentanoate (R05069, EC 1.1.1.86). Catalysed by ketol-acid reductoisomerase: 140811606, 140813627.
Step 8: (R)-3-Hydroxy-3-methyl-2-oxopentanoate => (R)-2,3-Dihydroxy-3-methylpentanoate. (R)-2,3-Dihydroxy-3-methylpentanoate + NADP+ <=> (R)-3-Hydroxy-3-methyl-2-oxopentanoate + NADPH + H+ (R05068, EC 1.1.1.86). Catalysed by ketol-acid reductoisomerase: 140811606, 140813627.
Step 9: (R)-2,3-Dihydroxy-3-methylpentanoate <=> (S)-3-Methyl-2-oxopentanoic acid. (R)-2,3-Dihydroxy-3-methylpentanoate <=> (S)-3-Methyl-2-oxopentanoic acid + H2O (R05070, EC 4.2.1.9). Catalysed by dihydroxy-acid dehydratase: 140814331.
Step 10: (S)-3-Methyl-2-oxopentanoic acid <=> L-Isoleucine. L-Isoleucine + 2-Oxoglutarate <=> (S)-3-Methyl-2-oxopentanoic acid + L-Glutamate (R02199, EC 2.6.1.42). Catalysed by branched-chain amino acid aminotransferase: 140806102, 140827628, 140841780.

## Glycolysis (Embden-Meyerhof pathway), glucose => pyruvate (module M00001, complete in this genome)
Step 1: alpha-D-Glucose <=> alpha-D-Glucose 6-phosphate. ATP + alpha-D-Glucose <=> ADP + alpha-D-Glucose 6-phosphate (R01786, EC 2.7.1.1). Catalysed by hexokinase: 140807421, 140809470, 140809488, 140820538, 140823234, 140829213, 140830414, 140834933, 140840549, 140841354.
Step 2: alpha-D-Glucose 6-phosphate <=> D-Fructose 6-phosphate. Reaction R13199 (140806939, 140827606, 140832777), as in step 9 of module M00004.
Step 3: D-Fructose 6-phosphate <=> D-Fructose 1,6-bisphosphate. ATP + D-Fructose 6-phosphate <=> ADP + D-Fructose 1,6-bisphosphate (R00756, EC 2.7.1.11). Catalysed by 6-phosphofructokinase 1: 140805194, 140807040, 140814798, 140818129, 140822341, 140825896, 140834385.
Step 4: D-Fructose 1,6-bisphosphate <=> Glycerone phosphate + D-Glyceraldehyde 3-phosphate. Reaction R01068 (140809195, 140811660, 140813649, 140823773, 140838894, 140839774, 140841182, 140841222, 140841829, 140841843, 140842608), as in step 5 of module M00165.
Step 5: Glycerone phosphate <=> D-Glyceraldehyde 3-phosphate. Reaction R01015 (140804733, 140808119, 140818215, 140820322, 140822515, 140823768), as in step 4 of module M00165.
Step 6: D-Glyceraldehyde 3-phosphate <=> 3-Phospho-D-glyceroyl phosphate. Reaction R01061 (140803351, 140805776, 140823470, 140826545, 140828989, 140834733, 140840500), as in step 3 of module M00165. Alternatively: Reaction R01063 (140807177, 140809009, 140817417, 140832857, 140841272, 140841278), as in step 3 of module M00165.
Step 7: 3-Phospho-D-glyceroyl phosphate <=> 3-Phospho-D-glycerate. Reaction R01512 (140822464, 140828985, 140828986, 140834731, 140842574), as in step 2 of module M00165.
Step 8: 3-Phospho-D-glycerate <=> 2-Phospho-D-glycerate. 2-Phospho-D-glycerate <=> 3-Phospho-D-glycerate (R01518, EC 5.4.2.11, 5.4.2.12). Catalysed by 2,3-bisphosphoglycerate-dependent phosphoglycerate mutase: 140810611, 140814159, 140819209; 2,3-bisphosphoglycerate-independent phosphoglycerate mutase: 140836503, 140838404; 2,3-bisphosphoglycerate-dependent phosphoglycerate mutase: 140806184, 140806185, 140810051.
Step 9: 2-Phospho-D-glycerate <=> Phosphoenolpyruvate. 2-Phospho-D-glycerate <=> Phosphoenolpyruvate + H2O (R00658, EC 4.2.1.11). Catalysed by enolase 1/2/3: 140819361, 140835702, 140839781, 140842602.
Step 10: Phosphoenolpyruvate <=> Pyruvate. ATP + Pyruvate <=> ADP + Phosphoenolpyruvate (R00200, EC 2.7.1.40). Catalysed by pyruvate kinase: 140804614, 140804823, 140807420, 140808859, 140811581, 140811753, 140813778, 140816270, 140816791, 140817510, 140826135, 140826248, 140831152, 140834513, 140841001.

## Lycopene biosynthesis, geranylgeranyl-PP => lycopene (module M00097, complete in this genome)
Step 1: Geranylgeranyl diphosphate <=> Prephytoene diphosphate. 2 Geranylgeranyl diphosphate <=> Diphosphate + Prephytoene diphosphate (R02065, EC 2.5.1.32). Catalysed by 15-cis-phytoene synthase: 140821779, 140826360, 140842883.
Step 2: Prephytoene diphosphate <=> 15-cis-Phytoene. Prephytoene diphosphate <=> Diphosphate + 15-cis-Phytoene (R04218, EC 2.5.1.32). Catalysed by 15-cis-phytoene synthase: 140821779, 140826360, 140842883.
Step 3: 15-cis-Phytoene <=> 15,9'-dicis-Phytofluene. 15-cis-Phytoene + Plastoquinone <=> 15,9'-dicis-Phytofluene + Plastoquinol (R09653, EC 1.3.5.5). Catalysed by 15-cis-phytoene desaturase: 140841215.
Step 4: 15,9'-dicis-Phytofluene <=> 9,15,9'-tricis-zeta-Carotene. 15,9'-dicis-Phytofluene + Plastoquinone <=> 9,15,9'-tricis-zeta-Carotene + Plastoquinol (R09654, EC 1.3.5.5). Catalysed by 15-cis-phytoene desaturase: 140841215.
Step 5: 9,15,9'-tricis-zeta-Carotene <=> 9,9'-dicis-zeta-Carotene (R09655, EC 5.2.1.12). Catalysed by zeta-carotene isomerase: 140827730.
Step 6: 9,9'-dicis-zeta-Carotene <=> 7,9,9'-tricis-Neurosporene. 9,9'-dicis-zeta-Carotene + Quinone <=> 7,9,9'-tricis-Neurosporene + Hydroquinone (R09656, EC 1.3.5.6). Catalysed by zeta-carotene desaturase: 140841404.
Step 7: 7,9,9'-tricis-Neurosporene <=> 7,9,7',9'-tetracis-Lycopene. 7,9,9'-tricis-Neurosporene + Quinone <=> 7,9,7',9'-tetracis-Lycopene + Hydroquinone (R09658, EC 1.3.5.6). Catalysed by zeta-carotene desaturase: 140841404.
Step 8: 7,9,7',9'-tetracis-Lycopene <=> Lycopene (R07512, EC 5.2.1.13). Catalysed by prolycopene isomerase: 140804248, 140805005, 140839732.
Step 9: From the product of step 2: 15-cis-Phytoene <=> all-trans-Phytofluene. Reaction R09692. No gene is listed for this step.
Step 10: all-trans-Phytofluene <=> all-trans-zeta-Carotene. all-trans-Phytofluene + Acceptor <=> all-trans-zeta-Carotene + Reduced acceptor (R04787, EC 1.3.5.5). Catalysed by 15-cis-phytoene desaturase: 140841215.
Step 11: all-trans-zeta-Carotene <=> all-trans-Neurosporene. all-trans-zeta-Carotene + Reduced acceptor + Oxygen <=> all-trans-Neurosporene + 2 H2O + Acceptor (R04798, EC 1.3.5.6). Catalysed by zeta-carotene desaturase: 140841404.
Step 12: all-trans-Neurosporene <=> Lycopene. all-trans-Neurosporene + Reduced acceptor + Oxygen <=> Lycopene + Acceptor + 2 H2O (R04800, EC 1.3.5.6). Catalysed by zeta-carotene desaturase: 140841404.

## Photorespiration (module M00532, complete in this genome)
Step 1: D-Ribulose 1,5-bisphosphate <=> 2-Phosphoglycolate + 3-Phospho-D-glycerate. D-Ribulose 1,5-bisphosphate + Oxygen <=> 3-Phospho-D-glycerate + 2-Phosphoglycolate (R03140, EC 4.1.1.39). Catalysed by ribulose-bisphosphate carboxylase large chain: rbcL; ribulose-bisphosphate carboxylase small chain: 140805732.
Step 2: 2-Phosphoglycolate <=> Glycolate. 2-Phosphoglycolate + H2O <=> Glycolate + Orthophosphate (R01334, EC 3.1.3.18). Catalysed by phosphoglycolate phosphatase: 140823087, 140829004.
Step 3: Glycolate + Oxygen <=> Glyoxylate + Hydrogen peroxide (R00475, EC 1.1.3.15). Catalysed by (S)-2-hydroxy-acid oxidase: 140810337, 140811637, 140814590, 140822344, 140834862.
Step 4: Hydrogen peroxide => Oxygen. 2 Hydrogen peroxide <=> Oxygen + 2 H2O (R00009, EC 1.11.1.6). Catalysed by catalase: 140827567, 140832841.
Step 5: From the product of step 3: Glyoxylate + L-Glutamate <=> 2-Oxoglutarate + Glycine. Glycine + 2-Oxoglutarate <=> Glyoxylate + L-Glutamate (R00372, EC 2.6.1.4, 2.6.1.44). Catalysed by alanine-glyoxylate transaminase / (R)-3-amino-2-methylpropionate-pyruvate transaminase: 140823078, 140837007, 140839938; alanine-glyoxylate transaminase / serine-glyoxylate transaminase / serine-pyruvate transaminase: 140808853, 140833586; glutamate--glyoxylate aminotransferase: 140807211, 140816242.
Alternative to step 5: Glyoxylate <=> Glycine. L-Alanine + Glyoxylate <=> Pyruvate + Glycine (R00369, EC 2.6.1.44). Catalysed by alanine-glyoxylate transaminase / (R)-3-amino-2-methylpropionate-pyruvate transaminase: 140823078, 140837007, 140839938; alanine-glyoxylate transaminase / serine-glyoxylate transaminase / serine-pyruvate transaminase: 140808853, 140833586; glutamate--glyoxylate aminotransferase: 140807211, 140816242.
Step 6: Glycine <=> L-Serine. 5,10-Methylenetetrahydrofolate + Glycine + H2O <=> Tetrahydrofolate + L-Serine (R00945, EC 2.1.2.1). Catalysed by glycine hydroxymethyltransferase: 140806094, 140807175, 140811717, 140816663, 140827529, 140829438, 140832795, 140835145, 140841970, 140841982.
Step 7: L-Serine + Glyoxylate <=> Hydroxypyruvate + Glycine (R00588, EC 2.6.1.45). Catalysed by alanine-glyoxylate transaminase / serine-glyoxylate transaminase / serine-pyruvate transaminase: 140808853, 140833586.
Step 8: Hydroxypyruvate <=> D-Glycerate. D-Glycerate + NAD+ <=> Hydroxypyruvate + NADH + H+ (R01388, EC 1.1.1.29, 1.1.1.81). Catalysed by glycerate dehydrogenase: 140818363, 140827048; glyoxylate/hydroxypyruvate reductase: 140828834, 140838847. Alternatively: D-Glycerate + NADP+ <=> Hydroxypyruvate + NADPH + H+ (R01392, EC 1.1.1.79, 1.1.1.81). Catalysed by glyoxylate/hydroxypyruvate reductase: 140828834, 140838847; glyoxylate/succinic semialdehyde reductase: 140832546.
Step 9: D-Glycerate <=> 3-Phospho-D-glycerate. ATP + D-Glycerate <=> ADP + 3-Phospho-D-glycerate (R01514, EC 2.7.1.31). Catalysed by D-glycerate 3-kinase: 140809884, 140829233, 140832911.
Step 10: From the product of step 7: Glycine <=> Ammonia. Glycine + Tetrahydrofolate + NAD+ <=> 5,10-Methylenetetrahydrofolate + Ammonia + CO2 + NADH + H+ (R01221, EC 1.4.1.27). Catalysed by glycine cleavage system P protein (glycine dehydrogenase): 140825014, 140831950; dihydrolipoyl dehydrogenase: 140813347, 140827525, 140832898; glycine cleavage system T protein (aminomethyltransferase): 140829029, 140834775; glycine cleavage system H protein: 140818714, 140819815, 140827050.

## Histidine biosynthesis, PRPP => histidine (module M00026, complete in this genome)
Step 1: 5-Phospho-alpha-D-ribose 1-diphosphate <=> 1-(5-Phospho-D-ribosyl)-ATP. 1-(5-Phospho-D-ribosyl)-ATP + Diphosphate <=> ATP + 5-Phospho-alpha-D-ribose 1-diphosphate (R01071, EC 2.4.2.17). Catalysed by ATP phosphoribosyltransferase: 140812331, 140814119.
Step 2: 1-(5-Phospho-D-ribosyl)-ATP <=> Phosphoribosyl-AMP. 1-(5-Phospho-D-ribosyl)-ATP + H2O <=> Phosphoribosyl-AMP + Diphosphate (R04035, EC 3.6.1.31). Catalysed by phosphoribosyl-AMP cyclohydrolase / phosphoribosyl-ATP pyrophosphohydrolase: 140836924.
Step 3: Phosphoribosyl-AMP <=> 5-(5-Phospho-D-ribosylaminoformimino)-1-(5-phosphoribosyl)-imidazole-4-carboxamide. Phosphoribosyl-AMP + H2O <=> 5-(5-Phospho-D-ribosylaminoformimino)-1-(5-phosphoribosyl)-imidazole-4-carboxamide (R04037, EC 3.5.4.19). Catalysed by phosphoribosyl-AMP cyclohydrolase / phosphoribosyl-ATP pyrophosphohydrolase: 140836924.
Step 4: 5-(5-Phospho-D-ribosylaminoformimino)-1-(5-phosphoribosyl)-imidazole-4-carboxamide <=> N-(5'-Phospho-D-1'-ribulosylformimino)-5-amino-1-(5''-phospho-D-ribosyl)-4-imidazolecarboxamide (R04640, EC 5.3.1.16). Catalysed by phosphoribosylformimino-5-aminoimidazole carboxamide ribotide isomerase: 140839750, 140842623.
Step 5: N-(5'-Phospho-D-1'-ribulosylformimino)-5-amino-1-(5''-phospho-D-ribosyl)-4-imidazolecarboxamide <=> D-erythro-1-(Imidazol-4-yl)glycerol 3-phosphate. N-(5'-Phospho-D-1'-ribulosylformimino)-5-amino-1-(5''-phospho-D-ribosyl)-4-imidazolecarboxamide + L-Glutamine <=> D-erythro-1-(Imidazol-4-yl)glycerol 3-phosphate + 1-(5'-Phosphoribosyl)-5-amino-4-imidazolecarboxamide + L-Glutamate (R04558, EC 4.3.2.10). Catalysed by imidazole glycerol-phosphate synthase: 140804640.
Step 6: D-erythro-1-(Imidazol-4-yl)glycerol 3-phosphate <=> 3-(Imidazol-4-yl)-2-oxopropyl phosphate. D-erythro-1-(Imidazol-4-yl)glycerol 3-phosphate <=> 3-(Imidazol-4-yl)-2-oxopropyl phosphate + H2O (R03457, EC 4.2.1.19). Catalysed by imidazoleglycerol-phosphate dehydratase: 140833844.
Step 7: 3-(Imidazol-4-yl)-2-oxopropyl phosphate <=> L-Histidinol phosphate. L-Histidinol phosphate + 2-Oxoglutarate <=> 3-(Imidazol-4-yl)-2-oxopropyl phosphate + L-Glutamate (R03243, EC 2.6.1.9). Catalysed by histidinol-phosphate aminotransferase: 140814029.
Step 8: L-Histidinol phosphate <=> L-Histidinol. L-Histidinol phosphate + H2O <=> L-Histidinol + Orthophosphate (R03013, EC 3.1.3.15). Catalysed by inositol-phosphate phosphatase / L-galactose 1-phosphate phosphatase / histidinol-phosphatase: 140811973.
Step 9: L-Histidinol <=> L-Histidinal. L-Histidinol + NAD+ <=> L-Histidinal + NADH + H+ (R03012, EC 1.1.1.23). Catalysed by histidinol dehydrogenase: 140823956.
Step 10: L-Histidinal <=> L-Histidine. L-Histidinal + H2O + NAD+ <=> L-Histidine + NADH + H+ (R01163, EC 1.1.1.23). Catalysed by histidinol dehydrogenase: 140823956.

## De novo purine biosynthesis, PRPP + glutamine => IMP (module M00048, complete in this genome)
Step 1: 5-Phospho-alpha-D-ribose 1-diphosphate + L-Glutamine <=> 5-Phosphoribosylamine. 5-Phosphoribosylamine + Diphosphate + L-Glutamate <=> L-Glutamine + 5-Phospho-alpha-D-ribose 1-diphosphate + H2O (R01072, EC 2.4.2.14). Catalysed by amidophosphoribosyltransferase: 140817715, 140827032.
Step 2: 5-Phosphoribosylamine <=> 5'-Phosphoribosylglycinamide. ATP + 5-Phosphoribosylamine + Glycine <=> ADP + Orthophosphate + 5'-Phosphoribosylglycinamide (R04144, EC 6.3.4.13). Catalysed by phosphoribosylamine---glycine ligase: 140818545, 140820978, 140826969.
Step 3: 5'-Phosphoribosylglycinamide <=> 5'-Phosphoribosyl-N-formylglycinamide. 10-Formyltetrahydrofolate + 5'-Phosphoribosylglycinamide <=> Tetrahydrofolate + 5'-Phosphoribosyl-N-formylglycinamide (R04325, EC 2.1.2.2). Catalysed by phosphoribosylglycinamide formyltransferase: 140812212, 140814921.
Step 4: 5'-Phosphoribosyl-N-formylglycinamide <=> 2-(Formamido)-N1-(5'-phosphoribosyl)acetamidine. ATP + 5'-Phosphoribosyl-N-formylglycinamide + L-Glutamine + H2O <=> ADP + Orthophosphate + 2-(Formamido)-N1-(5'-phosphoribosyl)acetamidine + L-Glutamate (R04463, EC 6.3.5.3). Catalysed by phosphoribosylformylglycinamidine synthase: 140804645.
Step 5: 2-(Formamido)-N1-(5'-phosphoribosyl)acetamidine <=> Aminoimidazole ribotide. ATP + 2-(Formamido)-N1-(5'-phosphoribosyl)acetamidine <=> ADP + Orthophosphate + Aminoimidazole ribotide (R04208, EC 6.3.3.1). Catalysed by phosphoribosylformylglycinamidine cyclo-ligase: 140834868.
Step 6: Aminoimidazole ribotide <=> 5-Carboxyamino-1-(5-phospho-D-ribosyl)imidazole. Reaction R07404. No gene is listed for this step.
Step 7: 5-Carboxyamino-1-(5-phospho-D-ribosyl)imidazole <=> 1-(5-Phospho-D-ribosyl)-5-amino-4-imidazolecarboxylate. Reaction R07405. No gene is listed for this step.
Alternative to steps 6-7: Aminoimidazole ribotide <=> 1-(5-Phospho-D-ribosyl)-5-amino-4-imidazolecarboxylate. 1-(5-Phospho-D-ribosyl)-5-amino-4-imidazolecarboxylate <=> Aminoimidazole ribotide + CO2 (R04209, EC 4.1.1.21). Catalysed by phosphoribosylaminoimidazole carboxylase: 140836948.
Step 8: 1-(5-Phospho-D-ribosyl)-5-amino-4-imidazolecarboxylate <=> 1-(5'-Phosphoribosyl)-5-amino-4-(N-succinocarboxamide)-imidazole. ATP + 1-(5-Phospho-D-ribosyl)-5-amino-4-imidazolecarboxylate + L-Aspartate <=> ADP + Orthophosphate + 1-(5'-Phosphoribosyl)-5-amino-4-(N-succinocarboxamide)-imidazole (R04591, EC 6.3.2.6). Catalysed by phosphoribosylaminoimidazole-succinocarboxamide synthase: 140836656, 140837719.
Step 9: 1-(5'-Phosphoribosyl)-5-amino-4-(N-succinocarboxamide)-imidazole <=> 1-(5'-Phosphoribosyl)-5-amino-4-imidazolecarboxamide. 1-(5'-Phosphoribosyl)-5-amino-4-(N-succinocarboxamide)-imidazole <=> Fumarate + 1-(5'-Phosphoribosyl)-5-amino-4-imidazolecarboxamide (R04559, EC 4.3.2.2). Catalysed by adenylosuccinate lyase: 140828827.
Step 10: 1-(5'-Phosphoribosyl)-5-amino-4-imidazolecarboxamide <=> 1-(5'-Phosphoribosyl)-5-formamido-4-imidazolecarboxamide. 10-Formyltetrahydrofolate + 1-(5'-Phosphoribosyl)-5-amino-4-imidazolecarboxamide <=> Tetrahydrofolate + 1-(5'-Phosphoribosyl)-5-formamido-4-imidazolecarboxamide (R04560, EC 2.1.2.3). Catalysed by phosphoribosylaminoimidazolecarboxamide formyltransferase / IMP cyclohydrolase: 140809166.
Step 11: 1-(5'-Phosphoribosyl)-5-formamido-4-imidazolecarboxamide <=> IMP. IMP + H2O <=> 1-(5'-Phosphoribosyl)-5-formamido-4-imidazolecarboxamide (R01127, EC 3.5.4.10). Catalysed by phosphoribosylaminoimidazolecarboxamide formyltransferase / IMP cyclohydrolase: 140809166.

## Methionine salvage pathway (module M00034, complete in this genome)
Step 1: L-Methionine <=> S-Adenosyl-L-methionine. Orthophosphate + Diphosphate + S-Adenosyl-L-methionine <=> ATP + L-Methionine + H2O (R00177, EC 2.5.1.6). Catalysed by S-adenosylmethionine synthetase: 140811579, 140815289, 140821749, 140823927, 140825552, 140826865, 140832439, 140839810, 140842028, 140842577.
Step 2: S-Adenosyl-L-methionine <=> S-Adenosylmethioninamine. S-Adenosyl-L-methionine + H+ <=> S-Adenosylmethioninamine + CO2 (R00178, EC 4.1.1.50). Catalysed by S-adenosylmethionine decarboxylase: 140806215, 140812040, 140814300, 140837204, 140837942, 140840966.
Step 3: S-Adenosylmethioninamine <=> 5'-Methylthioadenosine. S-Adenosylmethioninamine + Putrescine <=> 5'-Methylthioadenosine + Spermidine (R01920, EC 2.5.1.16). Catalysed by spermidine synthase: 140807333, 140816658, 140826265.
Step 4: 5'-Methylthioadenosine <=> 5-Methylthio-D-ribose. 5'-Methylthioadenosine + H2O <=> Adenine + 5-Methylthio-D-ribose (R01401, EC 3.2.2.16). Catalysed by 5'-methylthioadenosine nucleosidase: 140818465, 140827028.
Step 5: 5-Methylthio-D-ribose <=> S-Methyl-5-thio-D-ribose 1-phosphate. ATP + 5-Methylthio-D-ribose <=> ADP + S-Methyl-5-thio-D-ribose 1-phosphate (R04143, EC 2.7.1.100). Catalysed by 5-methylthioribose kinase: 140809230, 140820857, 140827344, 140827363.
Step 6: S-Methyl-5-thio-D-ribose 1-phosphate <=> S-Methyl-5-thio-D-ribulose 1-phosphate (R04420, EC 5.3.1.23). Catalysed by methylthioribose-1-phosphate isomerase: 140830874.
Step 7: S-Methyl-5-thio-D-ribulose 1-phosphate <=> 2,3-Diketo-5-methylthiopentyl-1-phosphate. S-Methyl-5-thio-D-ribulose 1-phosphate <=> 2,3-Diketo-5-methylthiopentyl-1-phosphate + H2O (R07392, EC 4.2.1.109). Catalysed by methylthioribulose 1-phosphate dehydratase / enolase-phosphatase E1: 140804991, 140822732.
Step 8: 2,3-Diketo-5-methylthiopentyl-1-phosphate <=> 2-Hydroxy-3-keto-5-methylthiopentenyl-1-phosphate. Reaction R07393. No gene is listed for this step.
Step 9: 2-Hydroxy-3-keto-5-methylthiopentenyl-1-phosphate <=> 1,2-Dihydroxy-5-(methylthio)pent-1-en-3-one. Reaction R07394. No gene is listed for this step.
